Cysteine Metabolism in an organism or community that the file does not name
Subsystem of iHN637_CO (FrekMown/chemocobra), a genome-scale metabolic model of an organism or community that the file does not name. It holds 5 reactions and 5 genes.
The model file names no subsystems; reactions are grouped by the subsystem or pathway that their identifiers have in BiGG, VMH, KEGG or MetaCyc, so a group may be only a fragment of its pathway.

reaction | equation | compartment | EC | gene rule | PMID
CYSSADS: L-cysteine sulfinic acid desulfurase | 3-Sulfino-L-alanine + 2 H+ → L-Alanine + Sulfur dioxide | cytosol | 4.1.1.12, 4.4.1.1 | CLJU_RS16400 | -
SADT2: Sulfate adenyltransferase | ATP + GTP + H2O + Sulfate → Adenosine 5'-phosphosulfate + GDP + Phosphate + Diphosphate | cytosol | 2.7.7.4 | - | -
SERAT: Serine O-acetyltransferase | Acetyl-CoA + L-Serine ⇌ O-Acetyl-L-serine + CoA | cytosol | 2.3.1.30 | CLJU_RS19350 | -
CYSS: Cysteine synthase | O-Acetyl-L-serine + Hydrogen sulfide → Acetate + L-Cysteine + H+ | cytosol | 2.5.1.47, 2.5.1.65 | CLJU_RS11990 or CLJU_RS19355 | -
CYSDS: Cysteine Desulfhydrase | L-Cysteine + H2O → Hydrogen sulfide + Ammonium + Pyruvate | cytosol | 4.4.1.1, 4.4.1.28, 4.4.1.8 | CLJU_RS11995 | -